L-arginine degradation IV (arginine decarboxylase/agmatine deiminase pathway) in an organism or community that the file does not name
Subsystem of 180_genome (pavan-kumar-s/community_modelling), a genome-scale metabolic model of an organism or community that the file does not name. It holds 3 reactions and 2 genes.

1. L-arginine carboxy-lyase (agmatine-forming), EC 4.1.1.19
   H+ + L-Arginine -> CO2 + Agmatine  (cytosol)
   Genes: NODE_1_829511_828099
   KEGG R00566; MetaNetX MNXR95940

2. Agmatine iminohydrolase, EC 3.5.3.12
   H2O + Agmatine -> NH3 + N-Carbamoylputrescine  (cytosol)
   Genes: NODE_1_15805_16896
   KEGG R01416; MetaNetX MNXR95529

3. N-Carbamoylputrescine amidohydrolase, EC 3.5.1.53
   H2O + 2 H+ + N-Carbamoylputrescine -> CO2 + NH3 + Putrescine  (cytosol)
   Genes: NODE_1_15805_16896
   KEGG R01152; MetaNetX MNXR96800

Genes: NODE_1_829511_828099, NODE_1_15805_16896